A KEGG organism pathway
Organism: Pseudolabrys taiwanensis (Prokaryotes > Bacteria > Alphaproteobacteria > Pseudolabrys) (part 7 of 8)
Genes are placed on KEGG's reference pathway by orthology. The organism may not use every step.

Further reactions
- Chitobiose <=> N-Acetyl-D-glucosamine. Chitobiose + H2O <=> 2 N-Acetyl-D-glucosamine (R00022, EC 3.2.1.52). Catalysed by beta-N-acetylhexosaminidase: DW352_06100.
- Uroporphyrinogen I <=> Coproporphyrinogen I. Uroporphyrinogen I <=> Coproporphyrinogen I + 4 CO2 (R04972, EC 4.1.1.37). Catalysed by uroporphyrinogen decarboxylase: DW352_18950.
- Heme <=> Heme O. Heme + H2O + trans,trans-Farnesyl diphosphate <=> Heme O + Diphosphate (R07411, EC 2.5.1.141). Catalysed by heme o synthase: DW352_14585.
- Heme O <=> Heme A. Heme O + H2O + 2 Acceptor <=> Heme A + 2 Reduced acceptor (R07412, EC 1.17.99.9). Catalysed by heme a synthase: DW352_06605.
- Hydroxyproline <=> L-1-Pyrroline-3-hydroxy-5-carboxylate. Hydroxyproline + NAD+ <=> L-1-Pyrroline-3-hydroxy-5-carboxylate + NADH + H+ (R03291, EC 1.5.1.2). Catalysed by pyrroline-5-carboxylate reductase: DW352_23715.
- Hydroxyproline <=> L-1-Pyrroline-3-hydroxy-5-carboxylate. Hydroxyproline + NADP+ <=> L-1-Pyrroline-3-hydroxy-5-carboxylate + NADPH + H+ (R03293, EC 1.5.1.2). Catalysed by pyrroline-5-carboxylate reductase: DW352_23715.
- alpha-D-Ribose 1-phosphate <=> D-Ribose 5-phosphate (R01057, EC 5.4.2.2). Catalysed by phosphomannomutase / phosphoglucomutase: DW352_15975.
- UMP <=> UTP. UTP + H2O <=> UMP + Diphosphate (R00662, EC 3.6.1.9, 3.6.1.-). Catalysed by nucleoside triphosphate diphosphatase: DW352_04840; nucleoside triphosphate pyrophosphatase: DW352_14305, DW352_18940.
- UMP <=> Uridine. UMP + H2O <=> Uridine + Orthophosphate (R00963, EC 3.1.3.5). Catalysed by 5'-nucleotidase: DW352_16140; 5'/3'-nucleotidase: DW352_06060.
- UMP <=> Uracil. UMP + Diphosphate <=> Uracil + 5-Phospho-alpha-D-ribose 1-diphosphate (R00966, EC 2.4.2.9). Catalysed by uracil phosphoribosyltransferase: DW352_09575.
- Thiamin diphosphate <=> Thiamin triphosphate. Thiamin diphosphate + ADP <=> Thiamin triphosphate + AMP (R11319, EC 2.7.4.3). Catalysed by adenylate kinase: DW352_03060.
- Inositol 1-phosphate <=> myo-Inositol. Inositol 1-phosphate + H2O <=> myo-Inositol + Orthophosphate (R01185, EC 3.1.3.25). Catalysed by myo-inositol-1(or 4)-monophosphatase: DW352_11340, DW352_11795, DW352_25055.
- Triacylated phosphatidyl-myo-inositol monomannoside <=> Triacylated phosphatidyl-myo-inositol dimannoside. GDP-D-mannose + Triacylated phosphatidyl-myo-inositol monomannoside <=> GDP + Triacylated phosphatidyl-myo-inositol dimannoside (R12041, EC 2.4.1.346). Catalysed by phosphatidyl-myo-inositol dimannoside synthase: DW352_12140.
- Phosphatidyl-myo-inositol monomannoside <=> Phosphatidyl-myo-inositol dimannoside. GDP-D-mannose + Phosphatidyl-myo-inositol monomannoside <=> GDP + Phosphatidyl-myo-inositol dimannoside (R12040, EC 2.4.1.346). Catalysed by phosphatidyl-myo-inositol dimannoside synthase: DW352_12140.
- Menaquinone <=> Menaquinol. Menaquinone + H+ + NADH <=> Menaquinol + NAD+ (R02964, EC 1.6.5.2). Catalysed by NAD(P)H dehydrogenase (quinone): DW352_02010; NAD(P)H dehydrogenase (quinone): DW352_11150.
- 4-Hydroxybenzoate <=> 3,4-Dihydroxybenzoate. 4-Hydroxybenzoate + Oxygen + NADPH + H+ <=> 3,4-Dihydroxybenzoate + NADP+ + H2O (R01298, EC 1.14.13.2). Catalysed by p-hydroxybenzoate 3-monooxygenase: pobA (DW352_07550), DW352_07560.
- 2-Polyprenyl-6-methoxyphenol <=> 2-Polyprenyl-6-methoxy-1,4-benzoquinone. 2-Polyprenyl-6-methoxyphenol + Oxygen <=> 2-Polyprenyl-6-methoxy-1,4-benzoquinone + H2O (R08773, EC 1.14.13.-). Catalysed by 2-octaprenyl-6-methoxyphenol hydroxylase: DW352_05455, DW352_19240.
- 2-Polyprenyl-6-methoxy-1,4-benzoquinone <=> 2-Polyprenyl-3-methyl-6-methoxy-1,4-benzoquinone. 2-Polyprenyl-6-methoxy-1,4-benzoquinone + S-Adenosyl-L-methionine <=> 2-Polyprenyl-3-methyl-6-methoxy-1,4-benzoquinone + S-Adenosyl-L-homocysteine (R08774). Catalysed by demethylmenaquinone methyltransferase / 2-methoxy-6-polyprenyl-1,4-benzoquinol methylase: DW352_18760.
- Links Ubiquinol and Ubiquinone. 2 Ubiquinol + Oxygen + 4 H+ <=> 2 Ubiquinone + 2 H2O + 4 H+ (R11325, EC 7.1.1.7). Catalysed by cytochrome bd ubiquinol oxidase subunit I: DW352_24405; cytochrome bd ubiquinol oxidase subunit II: cydB (DW352_24400).
- Links Ubiquinol and Ubiquinone. 2 Ubiquinol + Oxygen + 8 H+ <=> 2 Ubiquinone + 2 H2O + 8 H+ (R11335, EC 7.1.1.3). Catalysed by cytochrome o ubiquinol oxidase subunit II: cyoA (DW352_02150); cytochrome o ubiquinol oxidase subunit I: cyoB (DW352_02155).
- meso-2,6-Diaminoheptanedioate <=> UDP-N-acetylmuramoyl-L-alanyl-gamma-D-glutamyl-meso-2,6-diaminopimelate. ATP + UDP-N-acetylmuramoyl-L-alanyl-D-glutamate + meso-2,6-Diaminoheptanedioate <=> ADP + Orthophosphate + UDP-N-acetylmuramoyl-L-alanyl-gamma-D-glutamyl-meso-2,6-diaminopimelate (R02788, EC 6.3.2.13). Catalysed by UDP-N-acetylmuramoyl-L-alanyl-D-glutamate--2,6-diaminopimelate ligase: DW352_25215.
- UDP-N-acetylmuramoyl-L-alanyl-gamma-D-glutamyl-meso-2,6-diaminopimelate <=> UDP-N-acetylmuramoyl-L-alanyl-D-glutamyl-6-carboxy-L-lysyl-D-alanyl-D-alanine. ATP + UDP-N-acetylmuramoyl-L-alanyl-gamma-D-glutamyl-meso-2,6-diaminopimelate + D-Alanyl-D-alanine <=> ADP + Orthophosphate + UDP-N-acetylmuramoyl-L-alanyl-D-glutamyl-6-carboxy-L-lysyl-D-alanyl-D-alanine (R04617, EC 6.3.2.10). Catalysed by UDP-N-acetylmuramoyl-tripeptide--D-alanyl-D-alanine ligase: DW352_25220.
- UDP-N-acetylmuramoyl-L-alanyl-D-glutamyl-6-carboxy-L-lysyl-D-alanyl-D-alanine <=> Undecaprenyl-diphospho-N-acetylmuramoyl-L-alanyl-D-glutamyl-meso-2,6-diaminopimeloyl-D-alanyl-D-alanine. UDP-N-acetylmuramoyl-L-alanyl-D-glutamyl-6-carboxy-L-lysyl-D-alanyl-D-alanine + di-trans,poly-cis-Undecaprenyl phosphate <=> UMP + Undecaprenyl-diphospho-N-acetylmuramoyl-L-alanyl-D-glutamyl-meso-2,6-diaminopimeloyl-D-alanyl-D-alanine (R05630, EC 2.7.8.13). Catalysed by phospho-N-acetylmuramoyl-pentapeptide-transferase: DW352_25225.
- Undecaprenyl-diphospho-N-acetylmuramoyl-L-alanyl-D-glutamyl-meso-2,6-diaminopimeloyl-D-alanyl-D-alanine <=> Undecaprenyl-diphospho-N-acetylmuramoyl-(N-acetylglucosamine)-L-alanyl-D-glutamyl-meso-2,6-diaminopimeloyl-D-alanyl-D-alanine. Undecaprenyl-diphospho-N-acetylmuramoyl-L-alanyl-D-glutamyl-meso-2,6-diaminopimeloyl-D-alanyl-D-alanine + UDP-N-acetyl-alpha-D-glucosamine <=> Undecaprenyl-diphospho-N-acetylmuramoyl-(N-acetylglucosamine)-L-alanyl-D-glutamyl-meso-2,6-diaminopimeloyl-D-alanyl-D-alanine + UDP (R05032, EC 2.4.1.227). Catalysed by UDP-N-acetylglucosamine--N-acetylmuramyl-(pentapeptide) pyrophosphoryl-undecaprenol N-acetylglucosamine transferase: murG (DW352_25240).
- UDP-glucose <=> D-Glucose 1-phosphate. UDP-glucose + H2O <=> UMP + D-Glucose 1-phosphate (R00287, EC 3.6.1.9). Catalysed by nucleoside triphosphate diphosphatase: DW352_04840.
- Sucrose <=> D-Glucose + D-Fructose. Sucrose + H2O <=> D-Fructose + D-Glucose (R00801, EC 3.2.1.20). Catalysed by alpha-glucosidase: DW352_02925.
- UDP-glucose <=> alpha,alpha'-Trehalose 6-phosphate. UDP-glucose + alpha-D-Glucose 6-phosphate <=> UDP + alpha,alpha'-Trehalose 6-phosphate (R02737, EC 2.4.1.15). Catalysed by trehalose 6-phosphate synthase: otsA (DW352_02460), DW352_26025.
- alpha,alpha'-Trehalose 6-phosphate <=> alpha,alpha-Trehalose. alpha,alpha'-Trehalose 6-phosphate + H2O <=> alpha,alpha-Trehalose + Orthophosphate (R02778, EC 3.1.3.12). Catalysed by trehalose 6-phosphate phosphatase: otsB (DW352_02455).
- Cellobiose <=> D-Glucose. Cellobiose + H2O <=> 2 D-Glucose (R00306, EC 3.2.1.21). Catalysed by beta-glucosidase: DW352_09825.
- Cellodextrin <=> Cellobiose. Cellodextrin + (n-2) H2O <=> (n-2) D-Glucose + Cellobiose (R02887, EC 3.2.1.21). Catalysed by beta-glucosidase: DW352_09825.
- beta-D-Glucoside <=> D-Glucose. beta-D-Glucoside + H2O <=> D-Glucose + ROH (R03527, EC 3.2.1.21). Catalysed by beta-glucosidase: DW352_09825.
- 2,5-Dioxopentanoate <=> 2-Oxoglutarate. 2,5-Dioxopentanoate + NAD+ + H2O <=> 2-Oxoglutarate + NADH + H+ (R11768, EC 1.2.1.-). Catalysed by alpha-ketoglutaric semialdehyde dehydrogenase: DW352_13815.
- 5-Dehydro-4-deoxy-D-glucarate <=> 2-Hydroxy-3-oxopropanoate. 5-Dehydro-4-deoxy-D-glucarate <=> Pyruvate + 2-Hydroxy-3-oxopropanoate (R02754, EC 4.1.2.20). Catalysed by 2-dehydro-3-deoxyglucarate aldolase: DW352_04910.
- O-Succinyl-L-homoserine <=> L-Homocysteine. O-Succinyl-L-homoserine + Hydrogen sulfide <=> L-Homocysteine + Succinate (R01288, EC 2.5.1.-). Catalysed by O-succinylhomoserine sulfhydrylase: DW352_22215.
- Indolepyruvate <=> Indole-3-acetaldehyde. Indolepyruvate <=> Indole-3-acetaldehyde + CO2 (R01974, EC 4.1.1.74). Catalysed by indolepyruvate decarboxylase: ipdC (DW352_05795).
- (Indol-3-yl)acetamide <=> Indole-3-acetate. (Indol-3-yl)acetamide + H2O <=> Indole-3-acetate + Ammonia (R03096, EC 3.5.1.4). Catalysed by amidase: DW352_09220, DW352_20465.
- (Indol-3-yl)acetamide <=> 3-Indoleacetonitrile. (Indol-3-yl)acetamide <=> 3-Indoleacetonitrile + H2O (R04020, EC 4.2.1.84). Catalysed by nitrile hydratase subunit alpha: nthA (DW352_22815); nitrile hydratase subunit beta: nthB (DW352_22810).
- Benzoyl-CoA <=> Benzoate. ATP + Benzoate + CoA <=> AMP + Diphosphate + Benzoyl-CoA (R01422, EC 6.2.1.25). Catalysed by benzoate-CoA ligase: DW352_20895.
- 4-Hydroxybenzoyl-CoA <=> 4-Hydroxybenzoate. 4-Hydroxybenzoyl-CoA + H2O <=> 4-Hydroxybenzoate + CoA (R01301, EC 3.1.2.23). Catalysed by 4-hydroxybenzoyl-CoA thioesterase: DW352_04845, DW352_17155, DW352_26125.
- Phenylacetyl-CoA <=> Phenylacetic acid. Phenylacetyl-CoA + H2O <=> Phenylacetic acid + CoA (R09840, EC 3.1.2.-). Catalysed by acyl-CoA thioesterase: paaD (DW352_25960).
- 3-Oxoadipate <=> 2-Maleylacetate. 3-Oxoadipate + NAD+ <=> 2-Maleylacetate + NADH + H+ (R02988, EC 1.3.1.32). Catalysed by maleylacetate reductase: DW352_10800.
- 3-Oxoadipate <=> 2-Maleylacetate. 3-Oxoadipate + NADP+ <=> 2-Maleylacetate + NADPH + H+ (R02989, EC 1.3.1.32). Catalysed by maleylacetate reductase: DW352_10800.
- 3-Hydroxyanthranilate <=> Cinnavalininate. 2 3-Hydroxyanthranilate + 4 Oxygen <=> Cinnavalininate + 2 Superoxide + 2 Hydrogen peroxide + 2 H+ (R02670, EC 1.11.1.21). Catalysed by catalase-peroxidase: katG.
- Nicotinate D-ribonucleotide <=> Nicotinate. Nicotinate D-ribonucleotide + Diphosphate + ADP + Orthophosphate <=> Nicotinate + 5-Phospho-alpha-D-ribose 1-diphosphate + ATP + H2O + H+ (R01724, EC 6.3.4.21). Catalysed by nicotinate phosphoribosyltransferase: DW352_04345.
- Nicotinate <=> Nicotinamide. Nicotinamide + H2O <=> Nicotinate + Ammonia (R01268, EC 3.5.1.19). Catalysed by nicotinamidase/pyrazinamidase: DW352_09805.
- Nicotinate D-ribonucleotide <=> Deamino-NAD+. Deamino-NAD+ + H2O <=> AMP + Nicotinate D-ribonucleotide (R03004, EC 3.6.1.22, 3.6.1.9). Catalysed by NAD+ diphosphatase: DW352_21145; nucleoside triphosphate diphosphatase: DW352_04840.
- Nicotinate D-ribonucleotide <=> Nicotinate D-ribonucleoside. Nicotinate D-ribonucleotide + H2O <=> Nicotinate D-ribonucleoside + Orthophosphate (R03346, EC 3.1.3.5). Catalysed by 5'-nucleotidase: DW352_16140; 5'/3'-nucleotidase: DW352_06060.
- NAD+ <=> NADP+. ATP + NAD+ <=> ADP + NADP+ (R00104, EC 2.7.1.23). Catalysed by NAD+ kinase: DW352_02565.
- NAD+ <=> Nicotinamide. NAD+ + Histone N6-acetyl-L-lysine + H2O <=> Nicotinamide + Histone-L-lysine + O-Acetyl-ADP-ribose + H+ (R10633, EC 2.3.1.286). Catalysed by NAD-dependent protein deacetylase/lipoamidase: DW352_07075.
- NAD+ <=> Nicotinamide. NAD+ + Protein N6-acetyl-L-lysine + H2O <=> Nicotinamide + Protein lysine + O-Acetyl-ADP-ribose + H+ (R10634, EC 2.3.1.286). Catalysed by NAD-dependent protein deacetylase/lipoamidase: DW352_07075.
- NAD+ <=> NADP+. NADPH + NAD+ + H+ <=> NADP+ + NADH + H+ (R13176, EC 7.1.1.1). Catalysed by proton-translocating NAD(P)+ transhydrogenase subunit alpha: DW352_23325, DW352_23330; proton-translocating NAD(P)+ transhydrogenase subunit beta: DW352_23335.
- dGDP <=> dGTP. dGTP + Pyruvate <=> dGDP + Phosphoenolpyruvate (R01858, EC 2.7.1.40). Catalysed by pyruvate kinase: pyk.
- dGDP <=> dGMP. ATP + dGMP <=> ADP + dGDP (R02090, EC 2.7.4.8). Catalysed by guanylate kinase: DW352_08300.
- dCDP <=> dCMP. ATP + dCMP <=> ADP + dCDP (R01665, EC 2.7.4.25). Catalysed by CMP/dCMP kinase: DW352_18595.
- L-Alanine <=> L-Aspartate. L-Aspartate <=> L-Alanine + CO2 (R00397, EC 4.1.1.12). Catalysed by aspartate 4-decarboxylase: DW352_11225.
- L-Alanine <=> D-Alanine (R00401, EC 5.1.1.1). Catalysed by alanine racemase: alr (DW352_08395).
- 2,3-Dihydroxytoluene <=> 2-Hydroxy-6-keto-2,4-heptadienoate. 2,3-Dihydroxytoluene + Oxygen <=> 2-Hydroxy-6-keto-2,4-heptadienoate (R04089, EC 1.13.11.2). Catalysed by catechol 2,3-dioxygenase: DW352_08915.
- Formate <=> CO2. Formate + NAD+ <=> H+ + CO2 + NADH (R00519, EC 1.17.1.9). Catalysed by formate dehydrogenase major subunit: fdnG (DW352_11530), DW352_11575, DW352_22630; formate dehydrogenase iron-sulfur subunit: fdxH (DW352_11525), DW352_11580; formate dehydrogenase subunit delta: DW352_11565; formate dehydrogenase subunit gamma: DW352_11520, DW352_11585; formate dehydrogenase beta subunit: DW352_22625.
- Formyl-CoA <=> Oxalyl-CoA. Oxalyl-CoA <=> Formyl-CoA + CO2 (R01908, EC 4.1.1.8). Catalysed by oxalyl-CoA decarboxylase: oxc (DW352_22570).
- Formyl-CoA + Oxalate <=> Oxalyl-CoA + Formate. Formyl-CoA + Oxalate <=> Formate + Oxalyl-CoA (R07290, EC 2.8.3.16). Catalysed by formyl-CoA transferase: frc (DW352_22575).
- 4-Guanidinobutanamide <=> 4-Guanidinobutanoate. 4-Guanidinobutanamide + H2O <=> 4-Guanidinobutanoate + Ammonia (R03180, EC 3.5.1.4). Catalysed by amidase: DW352_09220, DW352_20465.
- L-Arginine <=> D-Arginine (R00567, EC 5.1.1.10). Catalysed by amino-acid racemase: DW352_16815.
- D-Arginine <=> 5-Guanidino-2-oxopentanoate. D-Arginine + 2-Oxo acid <=> 5-Guanidino-2-oxopentanoate + D-Amino acid (R02924, EC 2.6.1.21). Catalysed by D-alanine transaminase: DW352_04825.
- Indole <=> L-Tryptophan. L-Serine + Indole <=> L-Tryptophan + H2O (R00674, EC 4.2.1.20). Catalysed by tryptophan synthase alpha chain: DW352_18630; tryptophan synthase beta chain: trpB.
- Pyridoxal phosphate <=> Pyridoxamine phosphate. Pyridoxamine phosphate + H2O + Oxygen <=> Pyridoxal phosphate + Ammonia + Hydrogen peroxide (R00277, EC 1.4.3.5). Catalysed by pyridoxamine 5'-phosphate oxidase: pdxH.
- Pyridoxamine phosphate <=> Pyridoxamine. ATP + Pyridoxamine <=> ADP + Pyridoxamine phosphate (R02493, EC 2.7.1.35). Catalysed by pyridoxine kinase: DW352_25745.
- D-Gluconic acid <=> D-Glucono-1,5-lactone. D-Glucono-1,5-lactone + H2O <=> D-Gluconic acid (R01519, EC 3.1.1.17). Catalysed by gluconolactonase: DW352_25590.
- 2-Dehydro-3-deoxy-D-gluconate <=> (4S)-4,6-Dihydroxy-2,5-dioxohexanoate. 2-Dehydro-3-deoxy-D-gluconate + NAD+ <=> (4S)-4,6-Dihydroxy-2,5-dioxohexanoate + NADH + H+ (R01542, EC 1.1.1.127). Catalysed by 2-dehydro-3-deoxy-D-gluconate 5-dehydrogenase: DW352_07640.
- O-Phospho-L-serine <=> L-Cysteine. O-Phospho-L-serine + Hydrogen sulfide <=> L-Cysteine + Orthophosphate (R07274, EC 2.5.1.47). Catalysed by cysteine synthase: DW352_04300, cysK.
- Tryptamine <=> Indole-3-acetaldehyde. Tryptamine + H2O + Oxygen <=> Indole-3-acetaldehyde + Ammonia + Hydrogen peroxide (R02173, EC 1.4.3.4). Catalysed by monoamine oxidase: DW352_15695.
- 3-Hydroxy-9,10-secoandrosta-1,3,5(10)-triene-9,17-dione <=> 3,4-Dihydroxy-9,10-secoandrosta-1,3,5(10)-triene-9,17-dione. 3-Hydroxy-9,10-secoandrosta-1,3,5(10)-triene-9,17-dione + Reduced FMN + Oxygen <=> 3,4-Dihydroxy-9,10-secoandrosta-1,3,5(10)-triene-9,17-dione + FMN + H2O (R09819, EC 1.14.14.12). Catalysed by 3-hydroxy-9,10-secoandrosta-1,3,5(10)-triene-9,17-dione monooxygenase: DW352_10780, DW352_21405.
- 5-Methylbarbiturate <=> 3-Oxo-3-ureidoisobutyrate. 5-Methylbarbiturate + H2O <=> 3-Oxo-3-ureidoisobutyrate (R10777, EC 3.5.2.1). Catalysed by barbiturase: DW352_20445.
- Thymine <=> Thymidine. Thymidine + Orthophosphate <=> Thymine + 2-Deoxy-D-ribose 1-phosphate (R01570, EC 2.4.2.4). Catalysed by thymidine phosphorylase: DW352_17240.
- dTTP <=> dTMP. dTTP + H2O <=> dTMP + Diphosphate (R11323, EC 3.6.1.9, 3.6.1.-). Catalysed by nucleoside triphosphate diphosphatase: DW352_04840; nucleoside triphosphate pyrophosphatase: DW352_14305, DW352_18940.
- Thymidine <=> dTMP. dTMP + H2O <=> Thymidine + Orthophosphate (R01569, EC 3.1.3.5, 3.1.3.89). Catalysed by 5'-nucleotidase: DW352_16140; 5'/3'-nucleotidase: DW352_06060; 5'-nucleotidase: DW352_24570.
- 7,8-Diaminononanoate <=> 8-Amino-7-(carboxyamino)nonanoate. 7,8-Diaminononanoate + CO2 <=> 8-Amino-7-(carboxyamino)nonanoate (R12933, EC 6.3.3.3). Catalysed by dethiobiotin synthetase: bioD.
- 3-Hydroxypimeloyl-CoA <=> 3-Oxopimeloyl-CoA. 3-Hydroxypimeloyl-CoA + NAD+ <=> 3-Oxopimeloyl-CoA + NADH + H+ (R05305, EC 1.1.1.35). Catalysed by 3-hydroxyacyl-CoA dehydrogenase / enoyl-CoA hydratase / 3-hydroxybutyryl-CoA epimerase: DW352_14730; 3-hydroxyacyl-CoA dehydrogenase: DW352_13225.
- Biotin <=> Biotinyl-5'-AMP. ATP + Biotin <=> Diphosphate + Biotinyl-5'-AMP (R01074, EC 6.3.4.15). Catalysed by BirA family transcriptional regulator, biotin operon repressor / biotin---[acetyl-CoA-carboxylase] ligase: DW352_06260.
- Biotinyl-5'-AMP <=> Holo-[carboxylase]. Biotinyl-5'-AMP + Apo-[carboxylase] <=> AMP + Holo-[carboxylase] (R05145, EC 6.3.4.15). Catalysed by BirA family transcriptional regulator, biotin operon repressor / biotin---[acetyl-CoA-carboxylase] ligase: DW352_06260.
- Allantoate <=> (S)-Ureidoglycine. Allantoate + H2O <=> (S)-Ureidoglycine + Ammonia + CO2 (R02423, EC 3.5.3.9). Catalysed by allantoate deiminase: DW352_05410.
- Urea-1-carboxylate <=> CO2. Urea-1-carboxylate + H2O <=> 2 CO2 + 2 Ammonia (R00005, EC 3.5.1.54). Catalysed by allophanate hydrolase: atzF (DW352_20690).
- Urea <=> HCO3-. Urea + 2 H2O <=> HCO3- + 2 Ammonia (R13420, EC 3.5.1.5). Catalysed by urease subunit alpha: ureC (DW352_26385); urease subunit beta: DW352_26380; urease subunit gamma: DW352_26370.
- HCO3- <=> CO2. HCO3- + H+ <=> CO2 + H2O (R10092, EC 4.2.1.1). Catalysed by carbonic anhydrase: DW352_00375, DW352_19775; carbonic anhydrase: DW352_14865; carbonic anhydrase: DW352_02405.
- alpha-Maltose 1-phosphate <=> Amylose. alpha-Maltose 1-phosphate + Amylose(n) <=> Orthophosphate + Amylose(n+2) (R09994, EC 2.4.99.16). Catalysed by starch synthase (maltosyl-transferring): DW352_26055.
- Starch <=> Dextrin. Starch <=> Dextrin + Maltose (R02112, EC 3.2.1.1). Catalysed by maltose alpha-D-glucosyltransferase / alpha-amylase: treS (DW352_26050).
- Maltodextrin <=> Maltose. Maltodextrin + H2O <=> Maltose (R11262, EC 3.2.1.1). Catalysed by maltose alpha-D-glucosyltransferase / alpha-amylase: treS.
- Maltose <=> D-Glucose. Maltose + H2O <=> 2 D-Glucose (R00028, EC 3.2.1.20). Catalysed by alpha-glucosidase: DW352_02925.
- Maltose <=> alpha,alpha-Trehalose (R01557, EC 5.4.99.16). Catalysed by maltose alpha-D-glucosyltransferase / alpha-amylase: treS.
- Maltose <=> D-Glucose. Amylose + n D-Glucose <=> n Maltose (R05196, EC 2.4.1.25). Catalysed by 4-alpha-glucanotransferase: malQ.
- S-Adenosyl-L-homocysteine <=> S-Inosyl-L-homocysteine. S-Adenosyl-L-homocysteine + H2O <=> S-Inosyl-L-homocysteine + Ammonia (R00193, EC 3.5.4.28). Catalysed by 5-methylthioadenosine/S-adenosylhomocysteine deaminase: DW352_01930.
- 4a-Hydroxytetrahydrobiopterin <=> Dihydrobiopterin. 4a-Hydroxytetrahydrobiopterin <=> Dihydrobiopterin + H2O (R04734, EC 4.2.1.96). Catalysed by 4a-hydroxytetrahydrobiopterin dehydratase: DW352_19570.
- Tetrahydrobiopterin <=> 7,8-Dihydrobiopterin. Tetrahydrobiopterin + NADP+ <=> 7,8-Dihydrobiopterin + NADPH + H+ (R11765, EC 1.5.1.3). Catalysed by dihydrofolate reductase: DW352_25610.
- Naringenin <=> Naringenin 7-O-beta-D-glucoside. Naringenin 7-O-beta-D-glucoside + H2O <=> Naringenin + beta-D-Glucose (R13081, EC 3.2.1.21). Catalysed by beta-glucosidase: DW352_09825.
- Tyramine <=> 4-Hydroxyphenylacetaldehyde. Tyramine + H2O + Oxygen <=> 4-Hydroxyphenylacetaldehyde + Ammonia + Hydrogen peroxide (R02382, EC 1.4.3.4). Catalysed by monoamine oxidase: DW352_15695.
- (S)-4-Hydroxymandelonitrile <=> Dhurrin. Dhurrin + H2O <=> (S)-4-Hydroxymandelonitrile + beta-D-Glucose (R10035, EC 3.2.1.21). Catalysed by beta-glucosidase: DW352_09825.
- Galactosylceramide <=> Sulfatide. Sulfatide + H2O <=> Galactosylceramide + Sulfate (R04856, EC 3.1.6.1). Catalysed by arylsulfatase: DW352_03645.
- Reduced FMN <=> FMN. Reduced FMN + NADP+ <=> FMN + NADPH + H+ (R05706, EC 1.5.1.39). Catalysed by FMN reductase [NAD(P)H]: DW352_21490.
- Reduced FMN <=> Prenylated FMNH2. Dimethylallyl phosphate + Reduced FMN <=> Prenylated FMNH2 + Orthophosphate (R11225, EC 2.5.1.129). Catalysed by flavin prenyltransferase: DW352_25810.
- 2-Hydroxyhepta-2,4-dienedioate <=> 2,4-Dihydroxyhept-2-enedioate. 2-Hydroxyhepta-2,4-dienedioate + H2O <=> 2,4-Dihydroxyhept-2-enedioate (R06897, EC 4.2.1.-). Catalysed by 2-oxo-hept-3-ene-1,7-dioate hydratase: hpaH (DW352_10315).
- 2-Oxohept-3-enedioate <=> 2,4-Dihydroxyhept-2-enedioate. 2-Oxohept-3-enedioate + H2O <=> 2,4-Dihydroxyhept-2-enedioate (R04132, EC 4.2.1.-). Catalysed by 2-oxo-hept-3-ene-1,7-dioate hydratase: hpaH.
- S-(Hydroxymethyl)glutathione <=> S-Formylglutathione. S-(Hydroxymethyl)glutathione + NAD+ <=> S-Formylglutathione + NADH + H+ (R06983, EC 1.1.1.284). Catalysed by S-(hydroxymethyl)glutathione dehydrogenase / alcohol dehydrogenase: DW352_20235.
- Molybdoenzyme molybdenum cofactor <=> Guanylyl molybdenum cofactor. Molybdoenzyme molybdenum cofactor + GTP <=> Guanylyl molybdenum cofactor + Diphosphate (R11581, EC 2.7.7.77). Catalysed by molybdenum cofactor guanylyltransferase: DW352_21525.
- Ureidoacrylate <=> Aminoacrylate. Ureidoacrylate + H2O <=> Aminoacrylate + Carbamate (R09980, EC 3.5.1.110). Catalysed by ureidoacrylate peracid hydrolase: DW352_08495, DW352_13830.
- Dopamine <=> 3,4-Dihydroxyphenylacetaldehyde. Dopamine + H2O + Oxygen <=> 3,4-Dihydroxyphenylacetaldehyde + Ammonia + Hydrogen peroxide (R04300, EC 1.4.3.4). Catalysed by monoamine oxidase: DW352_15695.
- 3-Methoxytyramine <=> 3-Methoxy-4-hydroxyphenylacetaldehyde. 3-Methoxytyramine + H2O + Oxygen <=> 3-Methoxy-4-hydroxyphenylacetaldehyde + Hydrogen peroxide + Ammonia (R04890, EC 1.4.3.4). Catalysed by monoamine oxidase: DW352_15695.
- 5-Oxoproline <=> L-Glutamate. ATP + 5-Oxoproline + 2 H2O <=> ADP + Orthophosphate + L-Glutamate (R00251, EC 3.5.2.9). Catalysed by 5-oxoprolinase (ATP-hydrolysing): DW352_25115.
- Propanoate <=> Propanoyl-CoA. ATP + Propanoate + CoA <=> AMP + Diphosphate + Propanoyl-CoA (R00925, EC 6.2.1.1, 6.2.1.17). Catalysed by acetyl-CoA synthetase: DW352_15500, acs; propionyl-CoA synthetase: DW352_23470.
- Propanoate <=> Propanoyl-CoA. Acetyl-CoA + Propanoate <=> Acetate + Propanoyl-CoA (R00928, EC 2.8.3.1). Catalysed by propionate CoA-transferase: DW352_15260.
- D-Tagatose 6-phosphate <=> D-Tagatose 1,6-bisphosphate. D-Tagatose 6-phosphate + ATP <=> D-Tagatose 1,6-bisphosphate + ADP (R03236, EC 2.7.1.11). Catalysed by 6-phosphofructokinase 2: DW352_22270.
- D-Tagatose 6-phosphate <=> D-Tagatose 1,6-bisphosphate. CTP + D-Tagatose 6-phosphate <=> CDP + D-Tagatose 1,6-bisphosphate (R03237, EC 2.7.1.11). Catalysed by 6-phosphofructokinase 2: DW352_22270.
- D-Tagatose 6-phosphate <=> D-Tagatose 1,6-bisphosphate. UTP + D-Tagatose 6-phosphate <=> UDP + D-Tagatose 1,6-bisphosphate (R03238, EC 2.7.1.11). Catalysed by 6-phosphofructokinase 2: DW352_22270.
- D-Tagatose 6-phosphate <=> D-Tagatose 1,6-bisphosphate. ITP + D-Tagatose 6-phosphate <=> IDP + D-Tagatose 1,6-bisphosphate (R03239, EC 2.7.1.11). Catalysed by 6-phosphofructokinase 2: DW352_22270.
- myo-Inositol 4-phosphate <=> myo-Inositol. myo-Inositol 4-phosphate + H2O <=> myo-Inositol + Orthophosphate (R01186, EC 3.1.3.25). Catalysed by myo-inositol-1(or 4)-monophosphatase: DW352_11340, DW352_11795, DW352_25055.
- L-Noradrenaline <=> 3,4-Dihydroxymandelaldehyde. L-Noradrenaline + H2O + Oxygen <=> 3,4-Dihydroxymandelaldehyde + Ammonia + Hydrogen peroxide (R02532, EC 1.4.3.4). Catalysed by monoamine oxidase: DW352_15695.
- 3,4-Dihydroxymandelaldehyde <=> L-Adrenaline. L-Adrenaline + H2O + Oxygen <=> 3,4-Dihydroxymandelaldehyde + Methylamine + Hydrogen peroxide (R02919, EC 1.4.3.4). Catalysed by monoamine oxidase: DW352_15695.
- L-Metanephrine <=> 3-Methoxy-4-hydroxyphenylglycolaldehyde. L-Metanephrine + H2O + Oxygen <=> 3-Methoxy-4-hydroxyphenylglycolaldehyde + Hydrogen peroxide + Methylamine (R04894, EC 1.4.3.4). Catalysed by monoamine oxidase: DW352_15695.
- 3,4-Dihydroxymandelaldehyde <=> 3,4-Dihydroxyphenylethyleneglycol. 3,4-Dihydroxyphenylethyleneglycol + NAD+ <=> 3,4-Dihydroxymandelaldehyde + NADH + H+ (R04880, EC 1.1.1.1). Catalysed by S-(hydroxymethyl)glutathione dehydrogenase / alcohol dehydrogenase: DW352_20235; alcohol dehydrogenase, propanol-preferring: DW352_05930, DW352_09855, DW352_17210.
- L-Normetanephrine <=> 3-Methoxy-4-hydroxyphenylglycolaldehyde. L-Normetanephrine + H2O + Oxygen <=> 3-Methoxy-4-hydroxyphenylglycolaldehyde + Ammonia + Hydrogen peroxide (R04893, EC 1.4.3.4). Catalysed by monoamine oxidase: DW352_15695.
- Creatinine <=> Creatine. Creatinine + H2O <=> Creatine (R01884, EC 3.5.2.10). Catalysed by creatinine amidohydrolase: DW352_12245.
- Creatinine <=> N-Methylhydantoin. Creatinine + H2O <=> N-Methylhydantoin + Ammonia (R02922, EC 3.5.4.21). Catalysed by cytosine/creatinine deaminase: DW352_12250, DW352_22040.
- N-Methylhydantoin <=> N-Carbamoylsarcosine. ATP + N-Methylhydantoin + 2 H2O <=> ADP + Orthophosphate + N-Carbamoylsarcosine (R03187, EC 3.5.2.14). Catalysed by N-methylhydantoinase A: DW352_10470, DW352_13310, DW352_20435, DW352_21995; N-methylhydantoinase B: DW352_10475, DW352_13305, DW352_20440, DW352_21990.
- L-Glutamate 5-semialdehyde <=> L-Glutamate. L-Glutamate 5-semialdehyde + NAD+ + H2O <=> L-Glutamate + NADH + H+ (R00245, EC 1.2.1.88). Catalysed by RHH-type transcriptional regulator, proline utilization regulon repressor / proline dehydrogenase / delta 1-pyrroline-5-carboxylate dehydrogenase: DW352_15420.
- 3'-Phosphoadenylyl sulfate <=> Adenylyl sulfate. 3'-Phosphoadenylyl sulfate + H2O <=> Adenylyl sulfate + Orthophosphate (R00508, EC 3.1.3.7). Catalysed by 3'(2'), 5'-bisphosphate nucleotidase: DW352_12030.
- Parapyruvate <=> Pyruvate. Parapyruvate <=> 2 Pyruvate (R00008, EC 4.1.3.17). Catalysed by 4-hydroxy-4-methyl-2-oxoglutarate aldolase: ligK (DW352_26320).
- UDP-L-arabinose <=> UDP-L-arabinofuranose (R09009, EC 5.4.99.9). Catalysed by UDP-galactopyranose mutase: DW352_00110.
- sn-Glycerol 3-phosphate <=> Glycerone phosphate. sn-Glycerol 3-phosphate + NAD+ <=> Glycerone phosphate + NADH + H+ (R00842, EC 1.1.1.94). Catalysed by glycerol-3-phosphate dehydrogenase (NAD(P)+): DW352_19375.
- sn-Glycerol 3-phosphate <=> Glycerone phosphate. sn-Glycerol 3-phosphate + NADP+ <=> Glycerone phosphate + NADPH + H+ (R00844, EC 1.1.1.94). Catalysed by glycerol-3-phosphate dehydrogenase (NAD(P)+): DW352_19375.
- sn-Glycerol 3-phosphate <=> Glycerol. ATP + Glycerol <=> ADP + sn-Glycerol 3-phosphate (R00847, EC 2.7.1.30). Catalysed by glycerol kinase: glpK (DW352_13690).
- sn-Glycerol 3-phosphate <=> Glycerone phosphate. sn-Glycerol 3-phosphate + FAD <=> Glycerone phosphate + FADH2 (R00848, EC 1.1.5.3). Catalysed by glycerol-3-phosphate dehydrogenase: DW352_13695.
- sn-Glycerol 3-phosphate <=> 1-Acyl-sn-glycerol 3-phosphate. Acyl phosphate + sn-Glycerol 3-phosphate <=> 1-Acyl-sn-glycerol 3-phosphate + Orthophosphate (R12241, EC 2.3.1.275). Catalysed by acyl phosphate:glycerol-3-phosphate acyltransferase: plsY (DW352_04085).
- 4-Deoxy-L-threo-hex-4-enopyranuronate <=> 5-Dehydro-4-deoxy-D-glucuronate (R13196, EC 4.2.99.25). Catalysed by unsaturated pyranuronate lyase: DW352_04750.
- Phosphatidylethanolamine <=> Phosphatidate. Phosphatidylethanolamine + H2O <=> Ethanolamine + Phosphatidate (R02051, EC 3.1.4.4). Catalysed by phospholipase D1/2: DW352_03820.
- Ethanolamine <=> Acetaldehyde. Ethanolamine <=> Acetaldehyde + Ammonia (R00749, EC 4.3.1.7). Catalysed by ethanolamine ammonia-lyase large subunit: DW352_19305; ethanolamine ammonia-lyase small subunit: DW352_19310.
- CDP-diacylglycerol <=> Phosphatidylglycerophosphate. CDP-diacylglycerol + sn-Glycerol 3-phosphate <=> CMP + Phosphatidylglycerophosphate (R01801, EC 2.7.8.5). Catalysed by CDP-diacylglycerol---glycerol-3-phosphate 3-phosphatidyltransferase: pgsA (DW352_23665).
- CDP-diacylglycerol + Phosphatidylglycerol <=> Cardiolipin. Phosphatidylglycerol + CDP-diacylglycerol <=> Cardiolipin + CMP (R02030, EC 2.7.8.41). Catalysed by cardiolipin synthase (CMP-forming): DW352_08185.
- D-Glucose 6-phosphate <=> D-Fructose 6-phosphate (R00771, EC 5.3.1.9). Catalysed by glucose-6-phosphate isomerase: DW352_24960.
- D-Ornithine <=> 5-Amino-2-oxopentanoic acid. D-Ornithine + 2-Oxo acid <=> 5-Amino-2-oxopentanoic acid + D-Amino acid (R02459, EC 2.6.1.21). Catalysed by D-alanine transaminase: DW352_04825.
- Glutathione <=> Cys-Gly. Glutathione + H2O <=> Cys-Gly + L-Glutamate (R00494, EC 3.4.19.13). Catalysed by gamma-glutamyltranspeptidase / glutathione hydrolase: DW352_11710, ggt (DW352_16980), ggt (DW352_19325).
- Cys-Gly <=> Glycine + L-Cysteine. Cys-Gly + H2O <=> L-Cysteine + Glycine (R00899, EC 3.4.11.1, 3.4.11.2). Catalysed by leucyl aminopeptidase: DW352_08265, DW352_15905; aminopeptidase N: DW352_09865.
- Glutathione <=> (5-L-Glutamyl)-L-amino acid. Glutathione + L-Amino acid <=> Cys-Gly + (5-L-Glutamyl)-L-amino acid (R01262, EC 2.3.2.2). Catalysed by gamma-glutamyltranspeptidase / glutathione hydrolase: DW352_11710, ggt.
- Glutathione <=> R-S-Glutathione. RX + Glutathione <=> Halide + R-S-Glutathione (R03522, EC 2.5.1.18). Catalysed by glutathione S-transferase: DW352_00935, DW352_01680, DW352_03785, DW352_05940, DW352_06405, DW352_07825, DW352_08650, DW352_09035, DW352_10550, DW352_12565, DW352_17960, DW352_19245, DW352_22365, DW352_23370, DW352_23630, DW352_23940.
- R-S-Glutathione <=> R-S-Cysteinylglycine. R-S-Glutathione + H2O <=> R-S-Cysteinylglycine + L-Glutamate (R03916, EC 2.3.2.2). Catalysed by gamma-glutamyltranspeptidase / glutathione hydrolase: DW352_11710, ggt.
- R-S-Cysteinylglycine <=> S-Substituted L-cysteine. R-S-Cysteinylglycine + H2O <=> S-Substituted L-cysteine + Glycine (R04951, EC 3.4.11.1, 3.4.11.2). Catalysed by leucyl aminopeptidase: DW352_08265, DW352_15905; aminopeptidase N: DW352_09865.
- Glutathione disulfide <=> Glutathione. 2 Glutathione + NADP+ <=> Glutathione disulfide + NADPH + H+ (R00115, EC 1.8.1.7). Catalysed by glutathione reductase (NADPH): gor (DW352_08950).
- Glutathione <=> 5-Oxoproline + Cys-Gly. Glutathione <=> Cys-Gly + 5-Oxoproline (R11861, EC 4.3.2.7). Catalysed by glutathione-specific gamma-glutamylcyclotransferase: DW352_22445.
- Glutathione disulfide <=> Glutathione. Hydrogen peroxide + 2 Glutathione <=> Glutathione disulfide + 2 H2O (R00274, EC 1.11.1.9). Catalysed by glutathione peroxidase: DW352_08075, DW352_16130.
- Glutathione disulfide <=> Glutathione. 2 Glutathione + ROOH <=> Glutathione disulfide + H2O + ROH (R12578, EC 1.11.1.27). Catalysed by glutaredoxin/glutathione-dependent peroxiredoxin: DW352_24140.
- L-Fucose <=> L-Fucono-1,5-lactone. L-Fucose + NAD+ <=> L-Fucono-1,5-lactone + NADH + H+ (R08926, EC 1.1.1.122). Catalysed by D-threo-aldose 1-dehydrogenase: DW352_15600.

The pathway described above: Metabolic pathways - Pseudolabrys taiwanensis
KEGG pathway ptaw01100
